28131.7 (emmamglass/PATHGENN): Riboflavin metabolism
Organism: Prevotella intermedia
10 reactions and 10 genes.
The model file names no subsystems; reactions are grouped by the subsystem or pathway that their identifiers have in BiGG, VMH, KEGG or MetaCyc, so a group may be only a fragment of its pathway.
The model names genes by KEGG entries, such as pit:PIN17_A0657. These are probably homologs, not this organism's own genes.

1. 5-Amino-6-(5-Phosphoribitylamino)Uracil:Nadp+ 1'-Oxidoreductase, EC 1.1.1.193
   5-Amino-6--5-phosphoribitylaminouracil + NADP <-> NADPH + H+ + 5-Amino-6--5-phosphoribosylaminouracil  (cytosol)
   Genes: pit:PIN17_A0657

2. 5-amino-6-(5-phosphoribitylamino)uracil phosphatase, EC 3.1.3.-, 3.1.3.104
   H2O + 5-Amino-6--5-phosphoribitylaminouracil -> Phosphate + 4--1-D-Ribitylamino-5-aminouracil  (cytosol)
   Genes: pdt:Prede_1689 or erm:EYR00_04730 or bht:DIC78_07935

3. 5-amino-6-(D-ribitylamino)uracil butanedionetransferase, EC 2.5.1.78
   3-4-dihydroxy-2-butanone4-phosphate + 4--1-D-Ribitylamino-5-aminouracil -> 2 H2O + Phosphate + H+ + 6-7-Dimethyl-8--1-D-ribityllumazine  (cytosol)
   Genes: pit:PIN17_0294

4. 6,7-Dimethyl-8-(1-D-ribityl)lumazine:6,7-dimethyl-8-(1-D-ribityl), EC 2.5.1.9
   2 6-7-Dimethyl-8--1-D-ribityllumazine + H+ -> Riboflavin + 4--1-D-Ribitylamino-5-aminouracil  (cytosol)
   Genes: pit:PIN17_A1432

5. ATP:riboflavin 5'-phosphotransferase, EC 2.7.1.26
   ATP + Riboflavin <-> ADP + FMN  (cytosol)
   Genes: pit:PIN17_A0472 or sbr:SY1_23010

6. Fmn Hydrolase, EC 3.1.3.-, 3.1.3.102, 3.1.3.2
   H2O + FMN -> Phosphate + H+ + Riboflavin  (cytosol)
   Genes: pit:PIN17_A0180 or pdt:Prede_1689 or erm:EYR00_04730

7. ATP:FMN adenylyltransferase, EC 2.7.7.2
   ATP + FMN -> PPi + FAD  (cytosol)
   Genes: pit:PIN17_A0472 or sbr:SY1_23010

8. 3,4-Dihydroxy-2-butanone 4-phosphate synthase, EC 4.1.99.12
   D-Ribulose5-phosphate -> Formate + H+ + 3-4-dihydroxy-2-butanone4-phosphate  (cytosol)
   Genes: pit:PIN17_A2009

9. GTP 7,8-8,9-dihydrolase (diphosphate-forming), EC 3.5.4.25
   3 H2O + GTP -> PPi + Formate + 3 H+ + 2,5-Diamino-6-(5'-phosphoribosylamino)-4-pyrimidineone  (cytosol)
   Genes: pit:PIN17_A2009

10. 2,5-Diamino-6-hydroxy-4-(5-phosphoribosylamino)-pyrimidine 2-aminohydrolase, EC 3.5.4.26
   2,5-Diamino-6-(5'-phosphoribosylamino)-4-pyrimidineone + H2O + H+ -> 5-Amino-6--5-phosphoribosylaminouracil + NH3  (cytosol)
   Genes: pit:PIN17_A0657